Metabolic pathways - Lysobacter capsici (part 2 of 8)
KEGG pathway lcp01100
Organism: Lysobacter capsici (Prokaryotes > Bacteria > other Gammaproteobacteria > Lysobacter)
The steps and any description are KEGG's general ones. This genome's genes are matched to them by orthology.

[Pentose phosphate pathway (Pentose phosphate cycle) (module M00004, complete in this genome)]
Step 10: alpha-D-Glucose 6-phosphate <=> beta-D-Glucose 6-phosphate (R02739, EC 5.1.3.15, 5.3.1.9). Catalysed by glucose-6-phosphate 1-epimerase: LC55x_4364; glucose-6-phosphate isomerase: pgi.

[Valine/isoleucine biosynthesis, pyruvate => valine / 2-oxobutanoate => isoleucine (module M00019, complete in this genome)]
Step 1: Pyruvate <=> (S)-2-Acetolactate. (S)-2-Acetolactate + CO2 <=> 2 Pyruvate (R00226, EC 2.2.1.6). Catalysed by acetolactate synthase I/II/III large subunit: ilvB (LC55x_0935), LC55x_3397; acetolactate synthase II small subunit: LC55x_0934.
Step 2: (S)-2-Acetolactate <=> 3-Hydroxy-3-methyl-2-oxobutanoic acid (R05071, EC 1.1.1.86). Catalysed by ketol-acid reductoisomerase: ilvC (LC55x_0936).
Step 3: 3-Hydroxy-3-methyl-2-oxobutanoic acid => (R)-2,3-Dihydroxy-3-methylbutanoate. (R)-2,3-Dihydroxy-3-methylbutanoate + NADP+ <=> 3-Hydroxy-3-methyl-2-oxobutanoic acid + NADPH + H+ (R04440, EC 1.1.1.86). Catalysed by ketol-acid reductoisomerase: ilvC.
  Alternative to steps 2-3: (S)-2-Acetolactate => (R)-2,3-Dihydroxy-3-methylbutanoate. (R)-2,3-Dihydroxy-3-methylbutanoate + NADP+ <=> (S)-2-Acetolactate + NADPH + H+ (R04439, EC 1.1.1.86). Catalysed by ketol-acid reductoisomerase: ilvC.
Step 4: (R)-2,3-Dihydroxy-3-methylbutanoate <=> 3-Methyl-2-oxobutanoic acid. (R)-2,3-Dihydroxy-3-methylbutanoate <=> 3-Methyl-2-oxobutanoic acid + H2O (R04441, EC 4.2.1.9). Catalysed by dihydroxy-acid dehydratase: ilvD (LC55x_0937).
Step 5: 3-Methyl-2-oxobutanoic acid <=> L-Valine. L-Valine + 2-Oxoglutarate <=> 3-Methyl-2-oxobutanoic acid + L-Glutamate (R01214, EC 2.6.1.42). Catalysed by branched-chain amino acid aminotransferase: LC55x_0933, ilvE (LC55x_1141).
Step 6: New starting compound: 2-Oxobutanoate <=> (S)-2-Aceto-2-hydroxybutanoate. Pyruvate + 2-Oxobutanoate <=> (S)-2-Aceto-2-hydroxybutanoate + CO2 (R08648, EC 2.2.1.6). Catalysed by acetolactate synthase I/II/III large subunit: ilvB, LC55x_3397; acetolactate synthase II small subunit: LC55x_0934.
Step 7: (S)-2-Aceto-2-hydroxybutanoate <=> (R)-3-Hydroxy-3-methyl-2-oxopentanoate (R05069, EC 1.1.1.86). Catalysed by ketol-acid reductoisomerase: ilvC.
Step 8: (R)-3-Hydroxy-3-methyl-2-oxopentanoate => (R)-2,3-Dihydroxy-3-methylpentanoate. (R)-2,3-Dihydroxy-3-methylpentanoate + NADP+ <=> (R)-3-Hydroxy-3-methyl-2-oxopentanoate + NADPH + H+ (R05068, EC 1.1.1.86). Catalysed by ketol-acid reductoisomerase: ilvC.
Step 9: (R)-2,3-Dihydroxy-3-methylpentanoate <=> (S)-3-Methyl-2-oxopentanoic acid. (R)-2,3-Dihydroxy-3-methylpentanoate <=> (S)-3-Methyl-2-oxopentanoic acid + H2O (R05070, EC 4.2.1.9). Catalysed by dihydroxy-acid dehydratase: ilvD.
Step 10: (S)-3-Methyl-2-oxopentanoic acid <=> L-Isoleucine. L-Isoleucine + 2-Oxoglutarate <=> (S)-3-Methyl-2-oxopentanoic acid + L-Glutamate (R02199, EC 2.6.1.42). Catalysed by branched-chain amino acid aminotransferase: LC55x_0933, ilvE.

[Heme biosynthesis, plants and bacteria, glutamate => heme (module M00121, complete in this genome)]
Step 1: L-Glutamate <=> L-Glutamyl-tRNA(Glu). tRNA(Glu) + L-Glutamate + ATP <=> L-Glutamyl-tRNA(Glu) + Diphosphate + AMP (R05578, EC 6.1.1.17). Catalysed by glutamyl-tRNA synthetase: gltX (LC55x_3838).
Step 2: L-Glutamyl-tRNA(Glu) <=> (S)-4-Amino-5-oxopentanoate. L-Glutamyl-tRNA(Glu) + NADPH + H+ <=> (S)-4-Amino-5-oxopentanoate + tRNA(Glu) + NADP+ (R04109, EC 1.2.1.70). Catalysed by glutamyl-tRNA reductase: hemA (LC55x_3982).
Step 3: (S)-4-Amino-5-oxopentanoate <=> 5-Aminolevulinate. 5-Aminolevulinate <=> (S)-4-Amino-5-oxopentanoate (R02272, EC 5.4.3.8). Catalysed by glutamate-1-semialdehyde 2,1-aminomutase: hemL (LC55x_0979).
Step 4: 5-Aminolevulinate <=> Porphobilinogen. 2 5-Aminolevulinate <=> Porphobilinogen + 2 H2O (R00036, EC 4.2.1.24). Catalysed by porphobilinogen synthase: LC55x_5113.
Step 5: Porphobilinogen <=> Hydroxymethylbilane. 4 Porphobilinogen + H2O <=> Hydroxymethylbilane + 4 Ammonia (R00084, EC 2.5.1.61). Catalysed by hydroxymethylbilane synthase: hemC (LC55x_4705).
Step 6: Hydroxymethylbilane <=> Uroporphyrinogen III. Hydroxymethylbilane <=> Uroporphyrinogen III + H2O (R03165, EC 4.2.1.75). Catalysed by uroporphyrinogen-III synthase: LC55x_0317.
Step 7: Uroporphyrinogen III <=> Coproporphyrinogen III. Uroporphyrinogen III <=> Coproporphyrinogen III + 4 CO2 (R03197, EC 4.1.1.37). Catalysed by uroporphyrinogen decarboxylase: hemE (LC55x_1275).
Step 8: Coproporphyrinogen III <=> Protoporphyrinogen IX. Coproporphyrinogen III + Oxygen <=> Protoporphyrinogen IX + 2 CO2 + 2 H2O (R03220, EC 1.3.3.3). Catalysed by coproporphyrinogen III oxidase: LC55x_5044. Alternatively: Coproporphyrinogen III + 2 S-Adenosyl-L-methionine <=> Protoporphyrinogen IX + 2 CO2 + 2 L-Methionine + 2 5'-Deoxyadenosine (R06895, EC 1.3.98.3). Catalysed by oxygen-independent coproporphyrinogen III oxidase: LC55x_2376.
Step 9: Protoporphyrinogen IX <=> Protoporphyrin. Protoporphyrinogen IX + 3 Acceptor <=> Protoporphyrin + 3 Reduced acceptor (R12605, EC 1.3.99.-). Catalysed by protoporphyrinogen IX oxidase: LC55x_3740.
Step 10: Protoporphyrin <=> Heme. Protoporphyrin + Fe2+ <=> Heme + 2 H+ (R00310, EC 4.98.1.1). Catalysed by protoporphyrin/coproporphyrin ferrochelatase: hemH (LC55x_5188).

[Histidine biosynthesis, PRPP => histidine (module M00026, complete in this genome)]
Step 1: 5-Phospho-alpha-D-ribose 1-diphosphate <=> 1-(5-Phospho-D-ribosyl)-ATP. 1-(5-Phospho-D-ribosyl)-ATP + Diphosphate <=> ATP + 5-Phospho-alpha-D-ribose 1-diphosphate (R01071, EC 2.4.2.17). Catalysed by ATP phosphoribosyltransferase: hisG (LC55x_3272).
Step 2: 1-(5-Phospho-D-ribosyl)-ATP <=> Phosphoribosyl-AMP. 1-(5-Phospho-D-ribosyl)-ATP + H2O <=> Phosphoribosyl-AMP + Diphosphate (R04035, EC 3.6.1.31). Catalysed by phosphoribosyl-AMP cyclohydrolase / phosphoribosyl-ATP pyrophosphohydrolase: hisE (LC55x_3265).
Step 3: Phosphoribosyl-AMP <=> 5-(5-Phospho-D-ribosylaminoformimino)-1-(5-phosphoribosyl)-imidazole-4-carboxamide. Phosphoribosyl-AMP + H2O <=> 5-(5-Phospho-D-ribosylaminoformimino)-1-(5-phosphoribosyl)-imidazole-4-carboxamide (R04037, EC 3.5.4.19). Catalysed by phosphoribosyl-AMP cyclohydrolase / phosphoribosyl-ATP pyrophosphohydrolase: hisE.
Step 4: 5-(5-Phospho-D-ribosylaminoformimino)-1-(5-phosphoribosyl)-imidazole-4-carboxamide <=> N-(5'-Phospho-D-1'-ribulosylformimino)-5-amino-1-(5''-phospho-D-ribosyl)-4-imidazolecarboxamide (R04640, EC 5.3.1.16). Catalysed by phosphoribosylformimino-5-aminoimidazole carboxamide ribotide isomerase: hisA (LC55x_3267).
Step 5: N-(5'-Phospho-D-1'-ribulosylformimino)-5-amino-1-(5''-phospho-D-ribosyl)-4-imidazolecarboxamide <=> D-erythro-1-(Imidazol-4-yl)glycerol 3-phosphate. N-(5'-Phospho-D-1'-ribulosylformimino)-5-amino-1-(5''-phospho-D-ribosyl)-4-imidazolecarboxamide + L-Glutamine <=> D-erythro-1-(Imidazol-4-yl)glycerol 3-phosphate + 1-(5'-Phosphoribosyl)-5-amino-4-imidazolecarboxamide + L-Glutamate (R04558, EC 4.3.2.10). Catalysed by imidazole glycerol-phosphate synthase subunit HisF: hisF (LC55x_3266); imidazole glycerol-phosphate synthase subunit HisH: hisH (LC55x_3268).
Step 6: D-erythro-1-(Imidazol-4-yl)glycerol 3-phosphate <=> 3-(Imidazol-4-yl)-2-oxopropyl phosphate. D-erythro-1-(Imidazol-4-yl)glycerol 3-phosphate <=> 3-(Imidazol-4-yl)-2-oxopropyl phosphate + H2O (R03457, EC 4.2.1.19). Catalysed by imidazoleglycerol-phosphate dehydratase / histidinol-phosphatase: LC55x_3269.
Step 7: 3-(Imidazol-4-yl)-2-oxopropyl phosphate <=> L-Histidinol phosphate. L-Histidinol phosphate + 2-Oxoglutarate <=> 3-(Imidazol-4-yl)-2-oxopropyl phosphate + L-Glutamate (R03243, EC 2.6.1.9). Catalysed by histidinol-phosphate aminotransferase: hisC (LC55x_2258), hisC (LC55x_3270).
Step 8: L-Histidinol phosphate <=> L-Histidinol. L-Histidinol phosphate + H2O <=> L-Histidinol + Orthophosphate (R03013, EC 3.1.3.15). Catalysed by imidazoleglycerol-phosphate dehydratase / histidinol-phosphatase: LC55x_3269.
Step 9: L-Histidinol <=> L-Histidinal. L-Histidinol + NAD+ <=> L-Histidinal + NADH + H+ (R03012, EC 1.1.1.23). Catalysed by histidinol dehydrogenase: LC55x_3271.
Step 10: L-Histidinal <=> L-Histidine. L-Histidinal + H2O + NAD+ <=> L-Histidine + NADH + H+ (R01163, EC 1.1.1.23). Catalysed by histidinol dehydrogenase: LC55x_3271.

[Glycolysis (Embden-Meyerhof pathway), glucose => pyruvate (module M00001, complete in this genome)]
Step 1: alpha-D-Glucose <=> alpha-D-Glucose 6-phosphate. ATP + alpha-D-Glucose <=> ADP + alpha-D-Glucose 6-phosphate (R01786, EC 2.7.1.2). Catalysed by glucokinase: LC55x_0187, glk (LC55x_2935), glk (LC55x_4853).
Step 2: alpha-D-Glucose 6-phosphate <=> D-Fructose 6-phosphate. Reaction R13199 (pgi), as in step 9 of module M00004.
Step 3: D-Fructose 6-phosphate <=> D-Fructose 1,6-bisphosphate. ATP + D-Fructose 6-phosphate <=> ADP + D-Fructose 1,6-bisphosphate (R00756, EC 2.7.1.11). Catalysed by ATP-dependent phosphofructokinase / diphosphate-dependent phosphofructokinase: LC55x_0968.
Step 4: D-Fructose 1,6-bisphosphate <=> Glycerone phosphate + D-Glyceraldehyde 3-phosphate (R01068, EC 4.1.2.13). Catalysed by fructose-bisphosphate aldolase, class I: fbab (LC55x_1095).
Step 5: Glycerone phosphate <=> D-Glyceraldehyde 3-phosphate. D-Glyceraldehyde 3-phosphate <=> Glycerone phosphate (R01015, EC 5.3.1.1). Catalysed by triosephosphate isomerase (TIM): tpiA (LC55x_3019).
Step 6: D-Glyceraldehyde 3-phosphate <=> 3-Phospho-D-glyceroyl phosphate. D-Glyceraldehyde 3-phosphate + Orthophosphate + NAD+ <=> 3-Phospho-D-glyceroyl phosphate + NADH + H+ (R01061, EC 1.2.1.12). Catalysed by glyceraldehyde 3-phosphate dehydrogenase (phosphorylating): gap (LC55x_1073).
Step 7: 3-Phospho-D-glyceroyl phosphate <=> 3-Phospho-D-glycerate. ATP + 3-Phospho-D-glycerate <=> ADP + 3-Phospho-D-glyceroyl phosphate (R01512, EC 2.7.2.3). Catalysed by phosphoglycerate kinase: pgk (LC55x_1087).
Step 8: 3-Phospho-D-glycerate <=> 2-Phospho-D-glycerate. 2-Phospho-D-glycerate <=> 3-Phospho-D-glycerate (R01518, EC 5.4.2.12). Catalysed by 2,3-bisphosphoglycerate-independent phosphoglycerate mutase: gpmI (LC55x_0461).
Step 9: 2-Phospho-D-glycerate <=> Phosphoenolpyruvate. 2-Phospho-D-glycerate <=> Phosphoenolpyruvate + H2O (R00658, EC 4.2.1.11). Catalysed by enolase 1/2/3: eno (LC55x_3696).
Step 10: Phosphoenolpyruvate <=> Pyruvate. ATP + Pyruvate <=> ADP + Phosphoenolpyruvate (R00200, EC 2.7.1.40). Catalysed by pyruvate kinase: pyk (LC55x_1093).

[Lysine biosynthesis, succinyl-DAP pathway, aspartate => lysine (module M00016, complete in this genome)]
Step 1: L-Aspartate <=> 4-Phospho-L-aspartate. ATP + L-Aspartate <=> ADP + 4-Phospho-L-aspartate (R00480, EC 2.7.2.4). Catalysed by bifunctional aspartokinase / homoserine dehydrogenase 1: akhSDH1 (LC55x_0942); bifunctional diaminopimelate decarboxylase / aspartate kinase: LC55x_1438.
Step 2: 4-Phospho-L-aspartate <=> L-Aspartate 4-semialdehyde. L-Aspartate 4-semialdehyde + Orthophosphate + NADP+ <=> 4-Phospho-L-aspartate + NADPH + H+ (R02291, EC 1.2.1.11). Catalysed by aspartate-semialdehyde dehydrogenase: asd (LC55x_3035).
Step 3: L-Aspartate 4-semialdehyde <=> (2S,4S)-4-Hydroxy-2,3,4,5-tetrahydrodipicolinate. L-Aspartate 4-semialdehyde + Pyruvate <=> (2S,4S)-4-Hydroxy-2,3,4,5-tetrahydrodipicolinate + H2O (R10147, EC 4.3.3.7). Catalysed by 4-hydroxy-tetrahydrodipicolinate synthase: dapA (LC55x_2036).
Step 4: (2S,4S)-4-Hydroxy-2,3,4,5-tetrahydrodipicolinate <=> 2,3,4,5-Tetrahydrodipicolinate. 2,3,4,5-Tetrahydrodipicolinate + NAD+ + H2O <=> (2S,4S)-4-Hydroxy-2,3,4,5-tetrahydrodipicolinate + NADH + H+ (R04198, EC 1.17.1.8). Catalysed by 4-hydroxy-tetrahydrodipicolinate reductase: dapB (LC55x_2478). Alternatively: 2,3,4,5-Tetrahydrodipicolinate + NADP+ + H2O <=> (2S,4S)-4-Hydroxy-2,3,4,5-tetrahydrodipicolinate + NADPH + H+ (R04199, EC 1.17.1.8). Catalysed by 4-hydroxy-tetrahydrodipicolinate reductase: dapB.
Step 5: 2,3,4,5-Tetrahydrodipicolinate <=> N-Succinyl-2-L-amino-6-oxoheptanedioate. Succinyl-CoA + 2,3,4,5-Tetrahydrodipicolinate + H2O <=> CoA + N-Succinyl-2-L-amino-6-oxoheptanedioate (R04365, EC 2.3.1.117). Catalysed by 2,3,4,5-tetrahydropyridine-2,6-dicarboxylate N-succinyltransferase: dapD (LC55x_1875).
Step 6: N-Succinyl-2-L-amino-6-oxoheptanedioate <=> N-Succinyl-LL-2,6-diaminoheptanedioate. N-Succinyl-LL-2,6-diaminoheptanedioate + 2-Oxoglutarate <=> N-Succinyl-2-L-amino-6-oxoheptanedioate + L-Glutamate (R04475, EC 2.6.1.17). Catalysed by acetylornithine/N-succinyldiaminopimelate aminotransferase: LC55x_0976.
Step 7: N-Succinyl-LL-2,6-diaminoheptanedioate <=> LL-2,6-Diaminoheptanedioate. N-Succinyl-LL-2,6-diaminoheptanedioate + H2O <=> Succinate + LL-2,6-Diaminoheptanedioate (R02734, EC 3.5.1.18). Catalysed by succinyl-diaminopimelate desuccinylase: dapE (LC55x_1881).
Step 8: LL-2,6-Diaminoheptanedioate <=> meso-2,6-Diaminoheptanedioate (R02735, EC 5.1.1.7). Catalysed by diaminopimelate epimerase: dapF (LC55x_4688).
Step 9: meso-2,6-Diaminoheptanedioate <=> L-Lysine. meso-2,6-Diaminoheptanedioate <=> L-Lysine + CO2 (R00451, EC 4.1.1.20). Catalysed by bifunctional diaminopimelate decarboxylase / aspartate kinase: LC55x_1438.

[Cobalamin biosynthesis, cobyrinate a,c-diamide => cobalamin (module M00122, complete in this genome)]
Step 1: Cob(II)yrinate a,c diamide <=> Adenosyl cobyrinate a,c diamide. 2 ATP + 2 Cob(II)yrinate a,c diamide + [Reduced NADPH---hemoprotein reductase] <=> 2 Triphosphate + 2 Adenosyl cobyrinate a,c diamide + [Oxidized NADPH---hemoprotein reductase] (R12184, EC 2.5.1.17). Catalysed by cob(I)alamin adenosyltransferase: LC55x_4088; cob(I)alamin adenosyltransferase: cobO (LC55x_4230).
Step 2: Adenosyl cobyrinate a,c diamide <=> Adenosyl cobyrinate hexaamide. Adenosyl cobyrinate a,c diamide + 4 L-Glutamine + 4 ATP + 4 H2O <=> Adenosyl cobyrinate hexaamide + 4 L-Glutamate + 4 Orthophosphate + 4 ADP (R05225, EC 6.3.5.10). Catalysed by adenosylcobyric acid synthase: cobQ (LC55x_4226).
Step 3: Adenosyl cobyrinate hexaamide <=> Adenosyl cobinamide. ATP + Adenosyl cobyrinate hexaamide + (R)-1-Aminopropan-2-ol <=> ADP + Orthophosphate + Adenosyl cobinamide (R07302, EC 6.3.1.10). Catalysed by cobalamin biosynthesis protein CobC: LC55x_4227; adenosylcobinamide-phosphate synthase: cobD (LC55x_4228).
Step 4: Adenosyl cobinamide <=> Adenosyl cobinamide phosphate. Adenosyl cobinamide + ATP <=> Adenosyl cobinamide phosphate + ADP (R05221, EC 2.7.1.156). Catalysed by adenosylcobinamide kinase / adenosylcobinamide-phosphate guanylyltransferase: LC55x_4225. Alternatively: Adenosyl cobinamide + GTP <=> Adenosyl cobinamide phosphate + GDP (R06558, EC 2.7.1.156). Catalysed by adenosylcobinamide kinase / adenosylcobinamide-phosphate guanylyltransferase: LC55x_4225.
  Alternative to steps 3-4: Adenosyl cobyrinate hexaamide <=> Adenosyl cobinamide phosphate. Adenosyl cobyrinate hexaamide + D-1-Aminopropan-2-ol O-phosphate + ATP <=> Adenosyl cobinamide phosphate + ADP + Orthophosphate (R06529, EC 6.3.1.10). Catalysed by cobalamin biosynthesis protein CobC: LC55x_4227; adenosylcobinamide-phosphate synthase: cobD.
Step 5: Adenosyl cobinamide phosphate <=> Adenosine-GDP-cobinamide. Adenosyl cobinamide phosphate + GTP <=> Adenosine-GDP-cobinamide + Diphosphate (R05222, EC 2.7.7.62). Catalysed by adenosylcobinamide kinase / adenosylcobinamide-phosphate guanylyltransferase: LC55x_4225.
Step 6: New starting compound: Dimethylbenzimidazole <=> N1-(5-Phospho-alpha-D-ribosyl)-5,6-dimethylbenzimidazole. Nicotinate D-ribonucleotide + Dimethylbenzimidazole <=> Nicotinate + N1-(5-Phospho-alpha-D-ribosyl)-5,6-dimethylbenzimidazole + H+ (R04148, EC 2.4.2.21). Catalysed by nicotinate-nucleotide--dimethylbenzimidazole phosphoribosyltransferase: cobT (LC55x_4224).
Step 7: N1-(5-Phospho-alpha-D-ribosyl)-5,6-dimethylbenzimidazole <=> alpha-Ribazole. N1-(5-Phospho-alpha-D-ribosyl)-5,6-dimethylbenzimidazole + H2O <=> alpha-Ribazole + Orthophosphate (R04594, EC 3.1.3.73). Catalysed by alpha-ribazole phosphatase: LC55x_4223.
Step 8: Adenosine-GDP-cobinamide + alpha-Ribazole <=> Cobamide coenzyme. Cobamide coenzyme + GMP <=> Adenosine-GDP-cobinamide + alpha-Ribazole (R05223, EC 2.7.8.26). Catalysed by adenosylcobinamide-GDP ribazoletransferase: cobS (LC55x_4222).

[Riboflavin biosynthesis, plants and bacteria, GTP => riboflavin/FMN/FAD (module M00125, complete in this genome)]
Step 1: GTP <=> 2,5-Diamino-6-(5-phospho-D-ribosylamino)pyrimidin-4(3H)-one. GTP + 4 H2O <=> Formate + 2,5-Diamino-6-(5-phospho-D-ribosylamino)pyrimidin-4(3H)-one + 2 Orthophosphate (R00425, EC 3.5.4.25). Catalysed by 3,4-dihydroxy 2-butanone 4-phosphate synthase / GTP cyclohydrolase II: ribB (LC55x_4294).
Step 2: 2,5-Diamino-6-(5-phospho-D-ribosylamino)pyrimidin-4(3H)-one <=> 5-Amino-6-(5'-phosphoribosylamino)uracil. 2,5-Diamino-6-(5-phospho-D-ribosylamino)pyrimidin-4(3H)-one + H2O <=> 5-Amino-6-(5'-phosphoribosylamino)uracil + Ammonia (R03459, EC 3.5.4.26). Catalysed by diaminohydroxyphosphoribosylaminopyrimidine deaminase / 5-amino-6-(5-phosphoribosylamino)uracil reductase: ribD (LC55x_4297).
Step 3: 5-Amino-6-(5'-phosphoribosylamino)uracil <=> 5-Amino-6-(5'-phospho-D-ribitylamino)uracil. 5-Amino-6-(5'-phospho-D-ribitylamino)uracil + NADP+ <=> 5-Amino-6-(5'-phosphoribosylamino)uracil + NADPH + H+ (R03458, EC 1.1.1.193). Catalysed by diaminohydroxyphosphoribosylaminopyrimidine deaminase / 5-amino-6-(5-phosphoribosylamino)uracil reductase: ribD.
Step 4: 5-Amino-6-(5'-phospho-D-ribitylamino)uracil <=> 5-Amino-6-(1-D-ribitylamino)uracil. 5-Amino-6-(5'-phospho-D-ribitylamino)uracil + H2O <=> 5-Amino-6-(1-D-ribitylamino)uracil + Orthophosphate (R07280, EC 3.1.3.104). Catalysed by FMN hydrolase / 5-amino-6-(5-phospho-D-ribitylamino)uracil phosphatase: LC55x_4608.
Step 5: New starting compound: D-Ribulose 5-phosphate <=> L-3,4-Dihydroxybutan-2-one 4-phosphate. D-Ribulose 5-phosphate <=> L-3,4-Dihydroxybutan-2-one 4-phosphate + Formate (R07281, EC 4.1.99.12). Catalysed by 3,4-dihydroxy 2-butanone 4-phosphate synthase / GTP cyclohydrolase II: ribB.
Step 6: 5-Amino-6-(1-D-ribitylamino)uracil + L-3,4-Dihydroxybutan-2-one 4-phosphate <=> 6,7-Dimethyl-8-(D-ribityl)lumazine. 5-Amino-6-(1-D-ribitylamino)uracil + L-3,4-Dihydroxybutan-2-one 4-phosphate <=> 6,7-Dimethyl-8-(D-ribityl)lumazine + 2 H2O + Orthophosphate (R04457, EC 2.5.1.78). Catalysed by 6,7-dimethyl-8-ribityllumazine synthase: ribH (LC55x_4292).
Step 7: 6,7-Dimethyl-8-(D-ribityl)lumazine <=> Riboflavin. 2 6,7-Dimethyl-8-(D-ribityl)lumazine <=> Riboflavin + 5-Amino-6-(1-D-ribitylamino)uracil (R00066, EC 2.5.1.9). Catalysed by riboflavin synthase: ribE (LC55x_4295).
Step 8: Riboflavin <=> FMN. ATP + Riboflavin <=> ADP + FMN (R00549, EC 2.7.1.26). Catalysed by riboflavin kinase / FMN adenylyltransferase: ribF (LC55x_1945).
Step 9: FMN <=> FAD. ATP + FMN <=> Diphosphate + FAD (R00161, EC 2.7.7.2). Catalysed by riboflavin kinase / FMN adenylyltransferase: ribF.

[Leucine degradation, leucine => acetoacetate + acetyl-CoA (module M00036, complete in this genome)]
Step 1: L-Leucine <=> 4-Methyl-2-oxopentanoate. L-Leucine + 2-Oxoglutarate <=> 4-Methyl-2-oxopentanoate + L-Glutamate (R01090, EC 2.6.1.42). Catalysed by branched-chain amino acid aminotransferase: LC55x_0933, ilvE.
Step 2: 4-Methyl-2-oxopentanoate + Enzyme N6-(lipoyl)lysine => [Dihydrolipoyllysine-residue (2-methylpropanoyl)transferase] S-(3-methylbutanoyl)dihydrolipoyllysine. 4-Methyl-2-oxopentanoate + Thiamin diphosphate <=> 3-Methyl-1-hydroxybutyl-ThPP + CO2 (R07601, EC 1.2.4.4). Catalysed by 2-oxoisovalerate dehydrogenase E1 component subunit alpha: pdhA (LC55x_4444); 2-oxoisovalerate dehydrogenase E1 component subunit beta: LC55x_4445; 2-oxoisovalerate dehydrogenase E1 component: LC55x_2167. Then: 3-Methyl-1-hydroxybutyl-ThPP + Enzyme N6-(lipoyl)lysine <=> [Dihydrolipoyllysine-residue (2-methylpropanoyl)transferase] S-(3-methylbutanoyl)dihydrolipoyllysine + Thiamin diphosphate (R07602, EC 1.2.4.4). Catalysed by 2-oxoisovalerate dehydrogenase E1 component subunit alpha: pdhA; 2-oxoisovalerate dehydrogenase E1 component subunit beta: LC55x_4445; 2-oxoisovalerate dehydrogenase E1 component: LC55x_2167.
Step 3: [Dihydrolipoyllysine-residue (2-methylpropanoyl)transferase] S-(3-methylbutanoyl)dihydrolipoyllysine <=> 3-Methylbutanoyl-CoA + Enzyme N6-(dihydrolipoyl)lysine. 3-Methylbutanoyl-CoA + Enzyme N6-(dihydrolipoyl)lysine <=> CoA + [Dihydrolipoyllysine-residue (2-methylpropanoyl)transferase] S-(3-methylbutanoyl)dihydrolipoyllysine (R04097, EC 2.3.1.168). Catalysed by 2-oxoisovalerate dehydrogenase E2 component (dihydrolipoyl transacylase): LC55x_4447.
Step 4: Enzyme N6-(dihydrolipoyl)lysine <=> Enzyme N6-(lipoyl)lysine. Reaction R07618 (lpdA), as in step 6 of module M00009.
Step 5: From the product of step 3: 3-Methylbutanoyl-CoA <=> 3-Methylcrotonyl-CoA. 3-Methylbutanoyl-CoA + FAD <=> 3-Methylcrotonyl-CoA + FADH2 (R04095, EC 1.3.8.4, 1.3.8.7). Catalysed by acyl-CoA dehydrogenase: LC55x_2562; isovaleryl-CoA dehydrogenase: LC55x_3191.
Step 6: 3-Methylcrotonyl-CoA <=> 3-Methylglutaconyl-CoA. ATP + 3-Methylcrotonyl-CoA + HCO3- <=> ADP + Orthophosphate + 3-Methylglutaconyl-CoA (R04138, EC 6.4.1.4). Catalysed by 3-methylcrotonyl-CoA carboxylase alpha subunit: LC55x_3210; 3-methylcrotonyl-CoA carboxylase beta subunit: LC55x_3197.
Step 7: 3-Methylglutaconyl-CoA <=> (S)-3-Hydroxy-3-methylglutaryl-CoA. (S)-3-Hydroxy-3-methylglutaryl-CoA <=> 3-Methylglutaconyl-CoA + H2O (R02085, EC 4.2.1.18). Catalysed by methylglutaconyl-CoA hydratase: LC55x_3208.
Step 8: (S)-3-Hydroxy-3-methylglutaryl-CoA <=> Acetoacetate. (S)-3-Hydroxy-3-methylglutaryl-CoA <=> Acetyl-CoA + Acetoacetate (R01360, EC 4.1.3.4). Catalysed by hydroxymethylglutaryl-CoA lyase: hmgCL (LC55x_3214).

[Gluconeogenesis, oxaloacetate => fructose-6P (module M00003, complete in this genome)]
Step 1: Oxaloacetate <=> Phosphoenolpyruvate. GTP + Oxaloacetate <=> GDP + Phosphoenolpyruvate + CO2 (R00431, EC 4.1.1.32). Catalysed by phosphoenolpyruvate carboxykinase (GTP): LC55x_1221. Alternatively: ITP + Oxaloacetate <=> IDP + Phosphoenolpyruvate + CO2 (R00726, EC 4.1.1.32). Catalysed by phosphoenolpyruvate carboxykinase (GTP): LC55x_1221.
Step 2: Phosphoenolpyruvate <=> 2-Phospho-D-glycerate. Reaction R00658 (eno), as in step 9 of module M00001.
Step 3: 2-Phospho-D-glycerate <=> 3-Phospho-D-glycerate. Reaction R01518 (gpmI), as in step 8 of module M00001.
Step 4: 3-Phospho-D-glycerate <=> 3-Phospho-D-glyceroyl phosphate. Reaction R01512 (pgk), as in step 7 of module M00001.
Step 5: 3-Phospho-D-glyceroyl phosphate <=> D-Glyceraldehyde 3-phosphate. Reaction R01061 (gap), as in step 6 of module M00001.
Step 6: D-Glyceraldehyde 3-phosphate <=> Glycerone phosphate. Reaction R01015 (tpiA), as in step 5 of module M00001.
Step 7: Glycerone phosphate + D-Glyceraldehyde 3-phosphate <=> D-Fructose 1,6-bisphosphate. Reaction R01068 (fbab), as in step 4 of module M00001.
Step 8: D-Fructose 1,6-bisphosphate <=> D-Fructose 6-phosphate. D-Fructose 1,6-bisphosphate + H2O <=> D-Fructose 6-phosphate + Orthophosphate (R00762, EC 3.1.3.11). Catalysed by fructose-1,6-bisphosphatase I: LC55x_0048.

[Deoxyribonucleotide biosynthesis, ADP/GDP/CDP/UDP => dATP/dGTP/dCTP/dUTP (module M00053, complete in this genome)]
Step 1: ADP <=> dADP. dADP + Thioredoxin disulfide + H2O <=> Thioredoxin + ADP (R02017, EC 1.17.4.1). Catalysed by ribonucleoside-diphosphate reductase alpha chain: LC55x_1083, LC55x_4600; ribonucleoside-diphosphate reductase beta chain: LC55x_1082.
Step 2: dADP <=> dATP. ATP + dADP <=> ADP + dATP (R01137, EC 2.7.4.6). Catalysed by nucleoside-diphosphate kinase: LC55x_2332.
Step 3: New starting compound: GDP <=> dGDP. dGDP + Thioredoxin disulfide + H2O <=> GDP + Thioredoxin (R02019, EC 1.17.4.1). Catalysed by ribonucleoside-diphosphate reductase alpha chain: LC55x_1083, LC55x_4600; ribonucleoside-diphosphate reductase beta chain: LC55x_1082.
Step 4: dGDP <=> dGTP. ATP + dGDP <=> ADP + dGTP (R01857, EC 2.7.4.6). Catalysed by nucleoside-diphosphate kinase: LC55x_2332.
Step 5: New starting compound: CDP <=> dCDP. dCDP + Thioredoxin disulfide + H2O <=> Thioredoxin + CDP (R02024, EC 1.17.4.1). Catalysed by ribonucleoside-diphosphate reductase alpha chain: LC55x_1083, LC55x_4600; ribonucleoside-diphosphate reductase beta chain: LC55x_1082.
Step 6: dCDP <=> dCTP. ATP + dCDP <=> ADP + dCTP (R02326, EC 2.7.4.6). Catalysed by nucleoside-diphosphate kinase: LC55x_2332.
Step 7: New starting compound: UDP <=> dUDP. dUDP + Thioredoxin disulfide + H2O <=> Thioredoxin + UDP (R02018, EC 1.17.4.1). Catalysed by ribonucleoside-diphosphate reductase alpha chain: LC55x_1083, LC55x_4600; ribonucleoside-diphosphate reductase beta chain: LC55x_1082.
Step 8: dUDP <=> dUTP. ATP + dUDP <=> ADP + dUTP (R02331, EC 2.7.4.6). Catalysed by nucleoside-diphosphate kinase: LC55x_2332.

[Siroheme biosynthesis, glutamyl-tRNA => siroheme (module M00846, complete in this genome)]
Step 1: L-Glutamyl-tRNA(Glu) <=> (S)-4-Amino-5-oxopentanoate. Reaction R04109 (hemA), as in step 2 of module M00121.
Step 2: (S)-4-Amino-5-oxopentanoate <=> 5-Aminolevulinate. Reaction R02272 (hemL), as in step 3 of module M00121.
Step 3: 5-Aminolevulinate <=> Porphobilinogen. Reaction R00036 (LC55x_5113), as in step 4 of module M00121.
Step 4: Porphobilinogen <=> Hydroxymethylbilane. Reaction R00084 (hemC), as in step 5 of module M00121.
Step 5: Hydroxymethylbilane <=> Uroporphyrinogen III. Reaction R03165 (LC55x_0317), as in step 6 of module M00121.
Step 6: Uroporphyrinogen III <=> Precorrin 2. 2 S-Adenosyl-L-methionine + Uroporphyrinogen III <=> 2 S-Adenosyl-L-homocysteine + Precorrin 2 (R03194, EC 2.1.1.107). Catalysed by uroporphyrin-III C-methyltransferase / precorrin-2 dehydrogenase / sirohydrochlorin ferrochelatase: cysG (LC55x_1364); uroporphyrin-III C-methyltransferase: LC55x_0316.
Step 7: Precorrin 2 <=> Sirohydrochlorin. Precorrin 2 + NAD+ <=> Sirohydrochlorin + NADH + H+ (R03947, EC 1.3.1.76). Catalysed by uroporphyrin-III C-methyltransferase / precorrin-2 dehydrogenase / sirohydrochlorin ferrochelatase: cysG.
Step 8: Sirohydrochlorin <=> Siroheme. Siroheme + 2 H+ <=> Fe2+ + Sirohydrochlorin (R02864, EC 4.99.1.4). Catalysed by uroporphyrin-III C-methyltransferase / precorrin-2 dehydrogenase / sirohydrochlorin ferrochelatase: cysG.

[Arginine biosynthesis, glutamate => acetylcitrulline => arginine (module M00845, complete in this genome)]
Step 1: L-Glutamate <=> N-Acetyl-L-glutamate. Acetyl-CoA + L-Glutamate <=> CoA + N-Acetyl-L-glutamate (R00259, EC 2.3.1.1). Catalysed by amino-acid N-acetyltransferase: LC55x_5480; bifunctional N-acetylglutamate synthase/kinase: argB (LC55x_3306).
Step 2: N-Acetyl-L-glutamate <=> N-Acetyl-L-glutamate 5-phosphate. ATP + N-Acetyl-L-glutamate <=> ADP + N-Acetyl-L-glutamate 5-phosphate (R02649, EC 2.7.2.8). Catalysed by bifunctional N-acetylglutamate synthase/kinase: argB.
Step 3: N-Acetyl-L-glutamate 5-phosphate <=> N-Acetyl-L-glutamate 5-semialdehyde. N-Acetyl-L-glutamate 5-semialdehyde + Orthophosphate + NADP+ <=> N-Acetyl-L-glutamate 5-phosphate + NADPH + H+ (R03443, EC 1.2.1.38). Catalysed by N-acetyl-gamma-glutamyl-phosphate reductase: argC (LC55x_3304).
Step 4: N-Acetyl-L-glutamate 5-semialdehyde <=> N-Acetylornithine. N-Acetylornithine + 2-Oxoglutarate <=> N-Acetyl-L-glutamate 5-semialdehyde + L-Glutamate (R02283, EC 2.6.1.11). Catalysed by acetylornithine/N-succinyldiaminopimelate aminotransferase: LC55x_0976.
Step 5: N-Acetylornithine + Carbamoyl phosphate <=> N-Acetyl-L-citrulline. Carbamoyl phosphate + N-Acetylornithine <=> Orthophosphate + N-Acetyl-L-citrulline (R07245, EC 2.1.3.9). Catalysed by N-acetylornithine carbamoyltransferase: argF (LC55x_3309).
Step 6: N-Acetyl-L-citrulline <=> L-Citrulline. N-Acetyl-L-citrulline + H2O <=> Acetate + L-Citrulline (R09107, EC 3.5.1.16). Catalysed by acetylornithine deacetylase: argE (LC55x_3307).
Step 7: L-Citrulline + L-Aspartate <=> N-(L-Arginino)succinate. ATP + L-Citrulline + L-Aspartate <=> AMP + Diphosphate + N-(L-Arginino)succinate (R01954, EC 6.3.4.5). Catalysed by argininosuccinate synthase: argG (LC55x_3308).
Step 8: N-(L-Arginino)succinate <=> L-Arginine + Fumarate. N-(L-Arginino)succinate <=> Fumarate + L-Arginine (R01086, EC 4.3.2.1). Catalysed by argininosuccinate lyase: argH (LC55x_3302).

[PreQ1 biosynthesis, GTP => 7-Aminomethyl-7-deazaguanine (module M00988, complete in this genome)]
Step 1: GTP <=> Formamidopyrimidine nucleoside triphosphate. Reaction R00428 (folE, LC55x_3323), as in step 1 of module M00126.
Step 2: Formamidopyrimidine nucleoside triphosphate <=> 2,5-Diaminopyrimidine nucleoside triphosphate. Reaction R05046 (folE, LC55x_3323), as in step 2 of module M00126.
Step 3: 2,5-Diaminopyrimidine nucleoside triphosphate <=> 2,5-Diamino-6-(5'-triphosphoryl-3',4'-trihydroxy-2'-oxopentyl)-amino-4-oxopyrimidine. Reaction R05048 (folE, LC55x_3323), as in step 3 of module M00126.
Step 4: 2,5-Diamino-6-(5'-triphosphoryl-3',4'-trihydroxy-2'-oxopentyl)-amino-4-oxopyrimidine <=> 7,8-Dihydroneopterin 3'-triphosphate. Reaction R04639 (folE, LC55x_3323), as in step 4 of module M00126.
Step 5: 7,8-Dihydroneopterin 3'-triphosphate <=> 6-Carboxy-5,6,7,8-tetrahydropterin. 7,8-Dihydroneopterin 3'-triphosphate + H2O <=> 6-Carboxy-5,6,7,8-tetrahydropterin + Acetaldehyde + Triphosphate (R09959, EC 4.1.2.50). Catalysed by 6-pyruvoyltetrahydropterin/6-carboxytetrahydropterin synthase: queD (LC55x_0827).
Step 6: 6-Carboxy-5,6,7,8-tetrahydropterin <=> 7-Carboxy-7-carbaguanine. 6-Carboxy-5,6,7,8-tetrahydropterin <=> 7-Carboxy-7-carbaguanine + Ammonia (R10002, EC 4.3.99.3). Catalysed by 7-carboxy-7-deazaguanine synthase: LC55x_4185.
Step 7: 7-Carboxy-7-carbaguanine <=> 7-Cyano-7-carbaguanine. 2 ATP + Ammonia + 7-Carboxy-7-carbaguanine <=> 2 AMP + 2 Diphosphate + 7-Cyano-7-carbaguanine (R09978, EC 6.3.4.20). Catalysed by 7-cyano-7-deazaguanine synthase: queC (LC55x_4184).
Step 8: 7-Cyano-7-carbaguanine <=> 7-Aminomethyl-7-carbaguanine. 7-Aminomethyl-7-carbaguanine + 2 NADP+ <=> 7-Cyano-7-carbaguanine + 2 NADPH + 2 H+ (R07605, EC 1.7.1.13). Catalysed by 7-cyano-7-deazaguanine reductase: queF (LC55x_5683).

[Methylcitrate cycle (module M00982, complete in this genome)]
Step 1: Oxaloacetate + Propanoyl-CoA <=> 2-Methylcitrate. 2-Methylcitrate + CoA <=> Propanoyl-CoA + Oxaloacetate + H2O (R00931, EC 2.3.3.5). Catalysed by 2-methylcitrate synthase: LC55x_3892.
Step 2: 2-Methylcitrate <=> 2-Methyl-trans-aconitate. Reaction R11263. No gene is listed for this step.
